One subsystem of smoment_iCW773 (sulheim/metabolite-release), a genome-scale metabolic model of Corynebacterium glutamicum ATCC 13032: 56 reactions and 2 genes.
The model file names no subsystems; reactions are grouped by the subsystem or pathway that their identifiers have in BiGG, VMH, KEGG or MetaCyc, so a group may be only a fragment of its pathway.

reaction | equation | compartment | EC | gene rule | PMID
meso-2,6-Diaminoheptanedioate transport via diffusion | meso-2,6-Diaminoheptanedioate [extracellular space] => meso-2,6-Diaminoheptanedioate [cytosol] | several | - | - | -
3AMP transport via diffusion | 3'-AMP [extracellular space] => 3'-AMP [cytosol] | several | - | - | -
3CMP transport via diffusion | 3'-cmp [extracellular space] => 3'-cmp [cytosol] | several | - | - | -
3GMP transport via diffusion | 3'-GMP [extracellular space] => 3'-GMP [cytosol] | several | - | - | -
3UMP transport via diffusion | 3'-UMP [extracellular space] => 3'-UMP [cytosol] | several | - | - | -
4-aminobutyrate transport via diffusion | 4-Aminobutanoate [extracellular space] + 1.12233e-06 Pseudo-metabolite representing the preotein pool [cytosol] => 4-Aminobutanoate [cytosol] | several | - | CGL_RS05125 [Cgl1027] | -
N-acetyl-D-glucosamine 1-phosphate transport via diffusion | N-Acetyl-D-glucosamine 1-phosphate [extracellular space] => N-Acetyl-D-glucosamine 1-phosphate [cytosol] | several | - | - | -
N-Acetyl-D-glucosamine transport via diffusion | N-Acetyl-D-glucosamine [extracellular space] => N-Acetyl-D-glucosamine [cytosol] | several | - | - | -
N-acetyl-D-mannosamine transport via diffusion | N-Acetyl-D-mannosamine [extracellular space] => N-Acetyl-D-mannosamine [cytosol] | several | - | - | -
O-Acetyl-L-serine transport via diffusion | O-Acetyl-L-serine [extracellular space] => O-Acetyl-L-serine [cytosol] | several | - | - | -
D-alanyl-D-alanine (DalaDala) transport via diffusion | D-Alanyl-D-alanine [extracellular space] => D-Alanyl-D-alanine [cytosol] | several | - | - | -
L-alanine transport via diffusion | L-Alanine [extracellular space] => L-Alanine [cytosol] | several | - | - | -
AMP transport via diffusion | AMP [extracellular space] => AMP [cytosol] | several | - | - | -
beta-alanine transport via diffusion | beta-Alanine [extracellular space] => beta-Alanine [cytosol] | several | - | - | -
L-Cysteinylglycine transport via diffusion | Cys-Gly [extracellular space] => Cys-Gly [cytosol] | several | - | - | -
citrate transport via diffusion | Citrate [extracellular space] => Citrate [cytosol] | several | - | - | -
copper (Cu+1) transport via diffusion | Cu+ [extracellular space] => Cu+ [cytosol] | several | - | - | -
Cyanide transport via diffusion | Hydrogen cyanide [extracellular space] => Hydrogen cyanide [cytosol] | several | - | - | -
D-Alanine transport via diffusion | D-Alanine [extracellular space] => D-Alanine [cytosol] | several | - | - | -
dAMP transport via diffusion | dAMP [extracellular space] => dAMP [cytosol] | several | - | - | -
dCMP transport via diffusion | dCMP [extracellular space] => dCMP [cytosol] | several | - | - | -
dGMP transport via diffusion | dGMP [extracellular space] => dGMP [cytosol] | several | - | - | -
deoxyguanosine transport via diffusion | Deoxyguanosine [extracellular space] => Deoxyguanosine [cytosol] | several | - | - | -
dIMP transport via diffusion | dIMP [extracellular space] => dIMP [cytosol] | several | - | - | -
deoxyinosine transport via diffusion | Deoxyinosine [extracellular space] => Deoxyinosine [cytosol] | several | - | - | -
Dimethyl sulfoxide transport via diffusion | Dimethyl sulfoxide [extracellular space] => Dimethyl sulfoxide [cytosol] | several | - | - | -
Dimethyl sulfide transport via diffusion | Dimethyl sulfide [extracellular space] => Dimethyl sulfide [cytosol] | several | - | - | -
dTMP transport via diffusion | dTMP [extracellular space] => dTMP [cytosol] | several | - | - | -
dUMP transport via diffusion | dUMP [extracellular space] => dUMP [cytosol] | several | - | - | -
ethanolamine transport via diffusion (extracellular) | Ethanolamine [extracellular space] => Ethanolamine [cytosol] | several | - | - | -
fructose 6-phosphate transport via diffusion | D-Fructose 6-phosphate [extracellular space] => D-Fructose 6-phosphate [cytosol] | several | - | - | -
iron (III) transport via diffusion | Fe3+ [extracellular space] => Fe3+ [cytosol] | several | - | - | -
D-fructose transport via diffusion | D-Fructose [extracellular space] => D-Fructose [cytosol] | several | - | - | -
Fumarate transport via diffusion | Fumarate [extracellular space] => Fumarate [cytosol] | several | - | - | -
D-glucose 1-phosphate transport via diffusion | D-Glucose 1-phosphate [extracellular space] => D-Glucose 1-phosphate [cytosol] | several | - | - | -
glycero-3-phosphoethanolamine transport via diffusion | sn-Glycero-3-phosphoethanolamine [extracellular space] => sn-Glycero-3-phosphoethanolamine [cytosol] | several | - | - | -
glycerophoglycerol transport via diffusion | Glycerophosphoglycerol [extracellular space] => Glycerophosphoglycerol [cytosol] | several | - | - | -
glycero-3-phospho-1-inositol transport via diffusion | sn-Glycero-3-phospho-1-inositol [extracellular space] => sn-Glycero-3-phospho-1-inositol [cytosol] | several | - | - | -
glycerophosphserine transport via diffusion | Glycerophosphoserine [extracellular space] => Glycerophosphoserine [cytosol] | several | - | - | -
glucose 6-phosphate transport via diffusion | D-Glucose 6-phosphate [extracellular space] => D-Glucose 6-phosphate [cytosol] | several | - | - | -
D-galactose 1-phosphate transport via diffusion | alpha-D-Galactose 1-phosphate [extracellular space] => alpha-D-Galactose 1-phosphate [cytosol] | several | - | - | -
D-glucosamine 6-phosphate transport via diffusion | D-Glucosamine 6-phosphate [extracellular space] => D-Glucosamine 6-phosphate [cytosol] | several | - | - | -
D-glucosamine transport via diffusion | D-Glucosamine [extracellular space] => D-Glucosamine [cytosol] | several | - | - | -
D-glucuronate 1-phosphate transport via diffusion | D-Glucuronate 1-phosphate [extracellular space] => D-Glucuronate 1-phosphate [cytosol] | several | - | - | -
L-glutamate transport via diffusion | L-Glutamate [extracellular space] => L-Glutamate [cytosol] | several | - | - | -
Glycerol-3-phosphate transport via diffusion | Glycerol 3-phosphate [extracellular space] => Glycerol 3-phosphate [cytosol] | several | - | - | -
Glycine transport via diffusion | Glycine [extracellular space] => Glycine [cytosol] | several | - | - | -
GMP transport via diffusion | GMP [extracellular space] => GMP [cytosol] | several | - | - | -
guanosine transport via diffusion | Guanosine [extracellular space] => Guanosine [cytosol] | several | - | - | -
glutathione transport via diffusion | Reduced glutathione [extracellular space] => Reduced glutathione [cytosol] | several | - | - | -
h2s transport via diffusion | Hydrogen sulfide [extracellular space] => Hydrogen sulfide [cytosol] | several | - | - | -
L-homoserine transport via diffusion | L-Homoserine [extracellular space] => L-Homoserine [cytosol] | several | - | - | -
sodium transport via diffusion | Sodium [extracellular space] => Sodium [cytosol] | several | - | - | -
nitrate transport via diffusion | Nitrate [extracellular space] + 1.8337e-06 Pseudo-metabolite representing the preotein pool [cytosol] => Nitrate [cytosol] | several | - | Cgl1190 | -
nitric oxide transport via diffusion | Nitric oxide [extracellular space] => Nitric oxide [cytosol] | several | - | - | -
superoxide anion transport via diffusion | Superoxide anion [extracellular space] => Superoxide anion [cytosol] | several | - | - | -

Genes: CGL_RS05125, Cgl1190

Subsystem: Transport, Outer Membrane Porin